One subsystem of output_orthofinder_from_ec042 (PaulineGHG/aucomana), a genome-scale metabolic model of an organism or community that the file does not name: 6 reactions and 5 genes.

reaction | equation | compartment | EC | gene rule | PMID
tRNA 2-thiouridine synthesizin protein D (sulfurtransferase) | a [TusA sulfur-carrier protein]-S-sulfanyl-L-cysteine + a [TusD]-L-cysteine → a [TusA]-L-cysteine + a [TusD sulfur-carrier protein]-S-sulfanyl-L-cysteine | cytosol | - | ECIAI1_3481 | -
cysteine desulfurase | L-cysteine + an [L-cysteine desulfurase]-L-cysteine → L-alanine + an [L-cysteine desulfurase]-S-sulfanyl-L-cysteine | cytosol | - | (ECIAI1_1732) or (ECIAI1_2582) | -
tRNA (5-methylaminomethyl-2-thiouridylate)-methyltransferase | S-adenosyl-L-methionine + a 5-(aminomethyl)-2-thiouridine34 in tRNA → S-adenosyl-L-homocysteine + a 5-[(methylamino)methyl]-2-thiouridine34 in tRNA + H+ | cytosol | - | ECIAI1_1171 | -
tRNA 2-selenouridine synthase | geranyl diphosphate + a 5-[(methylamino)methyl]-2-thiouridine34 in tRNA → a 5-methylaminomethyl-2-(S-geranyl)thiouridine34 in tRNA + diphosphate | cytosol | - | ECIAI1_0506 | -
tRNA 2-selenouridine synthase | a 5-methylaminomethyl-2-(S-geranyl)thiouridine34 in tRNA + selenophosphate → (2E)-3,7-dimethylocta-2,6-diene-1-thiol + a 5-methylaminomethyl-2-(Se-phospho)selenouridine34 in tRNA | cytosol | - | ECIAI1_0506 | -
tRNA 2-selenouridine synthase | a 5-methylaminomethyl-2-(Se-phospho)selenouridine34 in tRNA + H2O → a 5-methylaminomethyl-2-selenouridine34 in tRNA + phosphate | cytosol | - | ECIAI1_0506 | -

Subsystem: tRNA-uridine 2-thiolation and selenation (bacteria)